One subsystem of Lactobacillus curvatus strain WiKim52 (Tjmoutinho/Lactobacillus), a genome-scale metabolic model of Latilactobacillus curvatus: 6 reactions and 2 genes.
The model file names no subsystems; reactions are grouped by the subsystem or pathway that their identifiers have in BiGG, VMH, KEGG or MetaCyc, so a group may be only a fragment of its pathway.

1. chenodeoxycholoyltaurine amidohydrolase, EC 3.5.1.24, 3.5.1.74
   H2O + Taurochenodeoxycholate <-> Taurine + Chenodiol  (cytosol)
   Genes: 28038_._24_._peg_._1438

2. Taurocholate amidohydrolase, EC 3.5.1.24
   H2O + Taurocholate <-> Taurine + Cholate  (cytosol)
   Genes: 28038_._24_._peg_._1438

3. Glycocholate amidohydrolase, EC 3.5.1.24
   H2O + Glycocholate <-> Glycine + Cholate  (cytosol)
   Genes: 28038_._24_._peg_._1438

4. Glycochenodeoxycholate amidohydrolase, EC 3.5.1.24
   H2O + Glycochenodeoxycholate <-> Glycine + Chenodiol  (cytosol)
   Genes: 28038_._24_._peg_._1438

5. 3alpha,7alpha,12alpha-trihydroxy-5beta-cholanoyl-CoA:propanoyl-CoA C-acyltransferase, EC 2.3.1.176
   Propionyl-CoA + Choloyl-CoA <-> CoA + 3alpha,7alpha,12alpha-Trihydroxy-5beta-24-oxocholestanoyl-CoA  (cytosol)
   Genes: 28038_._24_._peg_._151

6. Propanoyl-CoA:acetyl-CoA C-acyltransferase, EC 2.3.1.176
   Propionyl-CoA + Chenodeoxycholoyl-CoA <-> CoA + 3alpha,7alpha-Dihydroxy-5beta-24-oxocholestanoyl-CoA  (cytosol)
   Genes: 28038_._24_._peg_._151

Genes: 28038_._24_._peg_._1438, 28038_._24_._peg_._151

Subsystem: Primary bile acid biosynthesis